A KEGG organism pathway
Organism: Pseudonaja textilis (eastern brown snake) (Eukaryotes > Animals > Reptiles > Squamata)
The steps and any description are KEGG's general ones. This genome's genes are matched to them by orthology.

## Reaction sequence 1
Step 1: beta-D-Glucose 6-phosphate <=> D-Glucono-1,5-lactone 6-phosphate. beta-D-Glucose 6-phosphate + NADP+ <=> D-Glucono-1,5-lactone 6-phosphate + NADPH + H+ (R02736, EC 1.1.1.363, 1.1.1.49). Catalysed by glucose-6-phosphate 1-dehydrogenase: G6PD (113443419). Alternatively: beta-D-Glucose 6-phosphate + NAD+ <=> D-Glucono-1,5-lactone 6-phosphate + NADH + H+ (R10907, EC 1.1.1.363). Catalysed by glucose-6-phosphate 1-dehydrogenase: G6PD.
Step 2: D-Glucono-1,5-lactone 6-phosphate <=> 6-Phospho-D-gluconate. D-Glucono-1,5-lactone 6-phosphate + H2O <=> 6-Phospho-D-gluconate (R02035, EC 3.1.1.31). Catalysed by 6-phosphogluconolactonase: PGLS (113444922).
Step 3: 6-Phospho-D-gluconate <=> D-Ribulose 5-phosphate. 6-Phospho-D-gluconate + NADP+ <=> D-Ribulose 5-phosphate + CO2 + NADPH + H+ (R01528, EC 1.1.1.44). Catalysed by 6-phosphogluconate dehydrogenase: PGD (113446246). Alternatively: 6-Phospho-D-gluconate + NAD+ <=> D-Ribulose 5-phosphate + CO2 + NADH + H+ (R10221, EC 1.1.1.343). Catalysed by 6-phosphogluconate dehydrogenase: PGD.
Step 4: D-Ribulose 5-phosphate <=> D-Xylulose 5-phosphate (R01529, EC 5.1.3.1). Catalysed by ribulose-phosphate 3-epimerase: RPE (113441000).
Step 5: From the product of step 3: D-Ribulose 5-phosphate <=> D-Ribose 5-phosphate. D-Ribose 5-phosphate <=> D-Ribulose 5-phosphate (R01056, EC 5.3.1.6). Catalysed by ribose 5-phosphate isomerase A: RPIA (113447250).
Step 6: D-Ribose 5-phosphate + D-Xylulose 5-phosphate <=> Sedoheptulose 7-phosphate + D-Glyceraldehyde 3-phosphate. Sedoheptulose 7-phosphate + D-Glyceraldehyde 3-phosphate <=> D-Ribose 5-phosphate + D-Xylulose 5-phosphate (R01641, EC 2.2.1.1). Catalysed by transketolase: TKTL1 (113443374), TKT (113452440).
Step 7: Sedoheptulose 7-phosphate + D-Glyceraldehyde 3-phosphate <=> D-Erythrose 4-phosphate + D-Fructose 6-phosphate (R08575, EC 2.2.1.2). Catalysed by transaldolase: TALDO1 (113440309).
Step 8: D-Erythrose 4-phosphate + D-Xylulose 5-phosphate <=> D-Fructose 6-phosphate + D-Glyceraldehyde 3-phosphate. D-Fructose 6-phosphate + D-Glyceraldehyde 3-phosphate <=> D-Erythrose 4-phosphate + D-Xylulose 5-phosphate (R01067, EC 2.2.1.1). Catalysed by transketolase: TKTL1, TKT.
Step 9: D-Fructose 6-phosphate <=> alpha-D-Glucose 6-phosphate. alpha-D-Glucose 6-phosphate <=> D-Fructose 6-phosphate (R13199, EC 5.3.1.9). Catalysed by glucose-6-phosphate isomerase: 113452500, GPI (113452502).
Step 10: alpha-D-Glucose 6-phosphate <=> beta-D-Glucose 6-phosphate (R02739, EC 5.3.1.9). Catalysed by glucose-6-phosphate isomerase: 113452500, GPI.

## Reaction sequence 2 (genes listed for only part of it)
Step 1: CO2 + D-Ribulose 1,5-bisphosphate <=> 3-Phospho-D-glycerate. Reaction R00024. No gene is listed for this step.
Step 2: 3-Phospho-D-glycerate <=> 3-Phospho-D-glyceroyl phosphate. ATP + 3-Phospho-D-glycerate <=> ADP + 3-Phospho-D-glyceroyl phosphate (R01512, EC 2.7.2.3). Catalysed by phosphoglycerate kinase: PGK1 (113437901).
Step 3: 3-Phospho-D-glyceroyl phosphate <=> D-Glyceraldehyde 3-phosphate. D-Glyceraldehyde 3-phosphate + Orthophosphate + NAD+ <=> 3-Phospho-D-glyceroyl phosphate + NADH + H+ (R01061, EC 1.2.1.12). Catalysed by glyceraldehyde 3-phosphate dehydrogenase (phosphorylating): GAPDH (113444562).
Step 4: D-Glyceraldehyde 3-phosphate <=> Glycerone phosphate (R01015, EC 5.3.1.1). Catalysed by triosephosphate isomerase (TIM): TPI1 (113444550).
Step 5: D-Glyceraldehyde 3-phosphate + Glycerone phosphate <=> D-Fructose 1,6-bisphosphate. D-Fructose 1,6-bisphosphate <=> Glycerone phosphate + D-Glyceraldehyde 3-phosphate (R01068, EC 4.1.2.13). Catalysed by fructose-bisphosphate aldolase, class I: ALDOA (113443474), ALDOB (113444568), ALDOC (113450015).
Step 6: D-Fructose 1,6-bisphosphate <=> D-Fructose 6-phosphate. Reaction R00762. No gene is listed for this step.
Step 7: D-Fructose 6-phosphate + D-Glyceraldehyde 3-phosphate <=> D-Erythrose 4-phosphate + D-Xylulose 5-phosphate. Reaction R01067 (TKTL1, TKT), as in step 8 of reaction sequence 1.
Step 8: D-Erythrose 4-phosphate + Glycerone phosphate <=> Sedoheptulose 1,7-bisphosphate. Sedoheptulose 1,7-bisphosphate <=> Glycerone phosphate + D-Erythrose 4-phosphate (R01829, EC 4.1.2.13). Catalysed by fructose-bisphosphate aldolase, class I: ALDOA, ALDOB, ALDOC.
Step 9: From the product of step 7: D-Erythrose 4-phosphate + D-Fructose 6-phosphate <=> Sedoheptulose 7-phosphate + D-Glyceraldehyde 3-phosphate. Reaction R08575 (TALDO1), as in step 7 of reaction sequence 1.
Step 10: From the product of step 8: Sedoheptulose 1,7-bisphosphate <=> Sedoheptulose 7-phosphate. Reaction R01845. No gene is listed for this step.
Step 11: Sedoheptulose 7-phosphate + D-Glyceraldehyde 3-phosphate <=> D-Ribose 5-phosphate + D-Xylulose 5-phosphate. Reaction R01641 (TKTL1, TKT), as in step 6 of reaction sequence 1.
Step 12: D-Ribose 5-phosphate <=> D-Ribulose 5-phosphate. Reaction R01056 (RPIA), as in step 5 of reaction sequence 1.
Step 13: From the product of step 11: D-Xylulose 5-phosphate <=> D-Ribulose 5-phosphate. Reaction R01529 (RPE), as in step 4 of reaction sequence 1.
Step 14: D-Ribulose 5-phosphate <=> D-Ribulose 1,5-bisphosphate. Reaction R01523. No gene is listed for this step.

## Further reactions
  Acetyl-CoA <=> Malonyl-CoA. ATP + Acetyl-CoA + HCO3- <=> ADP + Orthophosphate + Malonyl-CoA (R00742, EC 6.4.1.2). Catalysed by acetyl-CoA carboxylase / biotin carboxylase 2: ACACB (113448653); acetyl-CoA carboxylase / biotin carboxylase 1: ACACA (113442592).
  3-Hydroxypropionyl-CoA <=> Propenoyl-CoA. 3-Hydroxypropionyl-CoA <=> Propenoyl-CoA + H2O (R03045, EC 4.2.1.17). Catalysed by enoyl-CoA hydratase: ECHS1 (113433669); enoyl-CoA hydratase / 3-hydroxyacyl-CoA dehydrogenase / 3,2-trans-enoyl-CoA isomerase: EHHADH (113436767); enoyl-CoA hydratase / long-chain 3-hydroxyacyl-CoA dehydrogenase: HADHA (113441484).
  Propanoyl-CoA <=> (S)-Methylmalonyl-CoA. ATP + Propanoyl-CoA + HCO3- <=> ADP + Orthophosphate + (S)-Methylmalonyl-CoA (R01859, EC 6.4.1.3). Catalysed by propionyl-CoA carboxylase alpha subunit: PCCA (113441402); propionyl-CoA carboxylase beta subunit: PCCB (113436761).
  (S)-Methylmalonyl-CoA <=> (R)-Methylmalonyl-CoA. (R)-Methylmalonyl-CoA <=> (S)-Methylmalonyl-CoA (R02765, EC 5.1.99.1). Catalysed by methylmalonyl-CoA/ethylmalonyl-CoA epimerase: MCEE (113442287).
  (R)-Methylmalonyl-CoA <=> Succinyl-CoA (R00833, EC 5.4.99.2). Catalysed by methylmalonyl-CoA mutase: MMUT (113440974).
  Succinate <=> Fumarate. Quinone + Succinate <=> Hydroquinone + Fumarate (R02164, EC 1.3.5.1). Catalysed by succinate dehydrogenase (ubiquinone) flavoprotein subunit: SDHA (113450517); succinate dehydrogenase (ubiquinone) iron-sulfur subunit: SDHB (113446200); succinate dehydrogenase (ubiquinone) cytochrome b560 subunit: SDHC (113453018); succinate dehydrogenase (ubiquinone) membrane anchor subunit: SDHD (113441948).
  Fumarate <=> (S)-Malate. (S)-Malate <=> Fumarate + H2O (R01082, EC 4.2.1.2). Catalysed by fumarate hydratase, class II: FH (113450506).
  Crotonoyl-CoA <=> (S)-3-Hydroxybutanoyl-CoA. (S)-3-Hydroxybutanoyl-CoA <=> Crotonoyl-CoA + H2O (R03026, EC 4.2.1.17). Catalysed by enoyl-CoA hydratase: ECHS1; enoyl-CoA hydratase / 3-hydroxyacyl-CoA dehydrogenase / 3,2-trans-enoyl-CoA isomerase: EHHADH; enoyl-CoA hydratase / long-chain 3-hydroxyacyl-CoA dehydrogenase: HADHA.
  (S)-3-Hydroxybutanoyl-CoA <=> Acetoacetyl-CoA. (S)-3-Hydroxybutanoyl-CoA + NAD+ <=> Acetoacetyl-CoA + NADH + H+ (R01975, EC 1.1.1.35). Catalysed by 3-hydroxyacyl-CoA dehydrogenase: HADH (113434799); enoyl-CoA hydratase / 3-hydroxyacyl-CoA dehydrogenase / 3,2-trans-enoyl-CoA isomerase: EHHADH.
  Acetoacetyl-CoA <=> Acetyl-CoA. 2 Acetyl-CoA <=> CoA + Acetoacetyl-CoA (R00238, EC 2.3.1.9). Catalysed by acetyl-CoA C-acetyltransferase: ACAT2 (113439283), ACAT1 (113449889).
  Pyruvate <=> Oxaloacetate. ATP + Pyruvate + HCO3- <=> ADP + Orthophosphate + Oxaloacetate (R00344, EC 6.4.1.1). Catalysed by pyruvate carboxylase: PC (113447509).
  Oxaloacetate <=> (S)-Malate. (S)-Malate + NAD+ <=> Oxaloacetate + NADH + H+ (R00342, EC 1.1.1.37). Catalysed by malate dehydrogenase: MDH1 (113444209); malate dehydrogenase: MDH2 (113441512).
  2-Oxoglutarate <=> Isocitrate. Isocitrate + NADP+ <=> 2-Oxoglutarate + CO2 + NADPH + H+ (R00267, EC 1.1.1.42). Catalysed by isocitrate dehydrogenase: IDH1 (113441012), IDH2 (113441969).
  Isocitrate <=> cis-Aconitate. Isocitrate <=> cis-Aconitate + H2O (R01900, EC 4.2.1.3). Catalysed by aconitate hydratase: ACO2 (113434083), ACO1 (113444623).
  cis-Aconitate <=> Citrate. Citrate <=> cis-Aconitate + H2O (R01325, EC 4.2.1.3). Catalysed by aconitate hydratase: ACO2, ACO1.
  Citrate <=> Acetyl-CoA. ATP + Citrate + CoA <=> ADP + Orthophosphate + Acetyl-CoA + Oxaloacetate (R00352, EC 2.3.3.8). Catalysed by ATP citrate (pro-S)-lyase: ACLY (113447817).
  (2S)-Ethylmalonyl-CoA <=> (2R)-Ethylmalonyl-CoA (R09979, EC 5.1.99.1). Catalysed by methylmalonyl-CoA/ethylmalonyl-CoA epimerase: MCEE.
  Oxaloacetate + Acetyl-CoA <=> Citrate. Citrate + CoA <=> Acetyl-CoA + H2O + Oxaloacetate (R00351, EC 2.3.3.1). Catalysed by citrate synthase: CS (113447317).
  Isocitrate <=> Oxalosuccinate. Isocitrate + NADP+ <=> Oxalosuccinate + NADPH + H+ (R01899, EC 1.1.1.42). Catalysed by isocitrate dehydrogenase: IDH1, IDH2.
  Oxalosuccinate <=> 2-Oxoglutarate. Oxalosuccinate <=> 2-Oxoglutarate + CO2 (R00268, EC 1.1.1.42). Catalysed by isocitrate dehydrogenase: IDH1, IDH2.
  2-Oxoglutarate <=> L-Glutamate. L-Glutamate + NADP+ + H2O <=> 2-Oxoglutarate + Ammonia + NADPH + H+ (R00248, EC 1.4.1.3). Catalysed by glutamate dehydrogenase (NAD(P)+): GLUD1 (113443074), 113449974.
  Glutaryl-CoA <=> Crotonoyl-CoA. Glutaryl-CoA + Electron-transferring flavoprotein <=> Crotonoyl-CoA + Reduced electron-transferring flavoprotein + CO2 (R02488, EC 1.3.8.6). Catalysed by glutaryl-CoA dehydrogenase: GCDH (113446886).
  L-2-Aminoadipate <=> 2-Oxoadipate. L-2-Aminoadipate + 2-Oxoglutarate <=> 2-Oxoadipate + L-Glutamate (R01939, EC 2.6.1.39). Catalysed by kynurenine/2-aminoadipate aminotransferase: AADAT (113435720).
  Glycine <=> L-Serine. 5,10-Methylenetetrahydrofolate + Glycine + H2O <=> Tetrahydrofolate + L-Serine (R00945, EC 2.1.2.1). Catalysed by glycine hydroxymethyltransferase: SHMT1 (113438848), SHMT2 (113444849).
  L-Serine <=> Hydroxypyruvate. L-Serine + Glyoxylate <=> Hydroxypyruvate + Glycine (R00588, EC 2.6.1.45). Catalysed by alanine-glyoxylate transaminase / serine-glyoxylate transaminase / serine-pyruvate transaminase: AGXT (113436757).
  Hydroxypyruvate <=> D-Glycerate. D-Glycerate + NAD+ <=> Hydroxypyruvate + NADH + H+ (R01388, EC 1.1.1.81). Catalysed by glyoxylate/hydroxypyruvate reductase: GRHPR (113444146).
  D-Glycerate <=> 2-Phospho-D-glycerate. D-Glycerate + ATP <=> 2-Phospho-D-glycerate + ADP (R08572, EC 2.7.1.165). Catalysed by glycerate 2-kinase: GLYCTK (113453605).
  2-Phospho-D-glycerate <=> Phosphoenolpyruvate. 2-Phospho-D-glycerate <=> Phosphoenolpyruvate + H2O (R00658, EC 4.2.1.11). Catalysed by enolase 1/2/3: ENO2 (113444548), ENO1 (113446206).
  5-Carboxy-2-pentenoyl-CoA <=> (3S)-3-Hydroxyadipyl-CoA. 5-Carboxy-2-pentenoyl-CoA + H2O <=> (3S)-3-Hydroxyadipyl-CoA (R06942, EC 4.2.1.17). Catalysed by enoyl-CoA hydratase: ECHS1; enoyl-CoA hydratase / 3-hydroxyacyl-CoA dehydrogenase / 3,2-trans-enoyl-CoA isomerase: EHHADH; enoyl-CoA hydratase / long-chain 3-hydroxyacyl-CoA dehydrogenase: HADHA.
  (3S)-3-Hydroxyadipyl-CoA <=> 3-Oxoadipyl-CoA. (3S)-3-Hydroxyadipyl-CoA + NAD+ <=> 3-Oxoadipyl-CoA + NADH + H+ (R06941, EC 1.1.1.35). Catalysed by 3-hydroxyacyl-CoA dehydrogenase: HADH; enoyl-CoA hydratase / 3-hydroxyacyl-CoA dehydrogenase / 3,2-trans-enoyl-CoA isomerase: EHHADH.
  Oxaloacetate <=> L-Aspartate. L-Aspartate + 2-Oxoglutarate <=> Oxaloacetate + L-Glutamate (R00355, EC 2.6.1.1). Catalysed by aspartate aminotransferase, cytoplasmic: GOT1 (113436699), GOT1L1 (113447204); aspartate aminotransferase, mitochondrial: GOT2 (113445343).
  Pyruvate <=> L-Alanine. L-Alanine + 2-Oxoglutarate <=> Pyruvate + L-Glutamate (R00258, EC 2.6.1.2). Catalysed by alanine transaminase: GPT2 (113445027).
  Acetate <=> Acetyl-CoA. ATP + Acetate + CoA <=> AMP + Diphosphate + Acetyl-CoA (R00235, EC 6.2.1.1). Catalysed by acetyl-CoA synthetase: ACSS1 (113433406), ACSS2 (113434468), 113443438.
  Formate + Tetrahydrofolate <=> 10-Formyltetrahydrofolate. Tetrahydrofolate + Formate + ATP <=> ADP + Orthophosphate + 10-Formyltetrahydrofolate (R00943, EC 6.3.4.3). Catalysed by methylenetetrahydrofolate dehydrogenase (NADP+) / methenyltetrahydrofolate cyclohydrolase / formyltetrahydrofolate synthetase: MTHFD1 (113435063).
  10-Formyltetrahydrofolate <=> 5,10-Methenyltetrahydrofolate. 5,10-Methenyltetrahydrofolate + H2O <=> 10-Formyltetrahydrofolate + H+ (R01655, EC 3.5.4.9). Catalysed by methylenetetrahydrofolate dehydrogenase (NADP+) / methenyltetrahydrofolate cyclohydrolase / formyltetrahydrofolate synthetase: MTHFD1.
  5,10-Methenyltetrahydrofolate <=> 5,10-Methylenetetrahydrofolate. 5,10-Methylenetetrahydrofolate + NADP+ <=> 5,10-Methenyltetrahydrofolate + NADPH (R01220, EC 1.5.1.5). Catalysed by methylenetetrahydrofolate dehydrogenase (NADP+) / methenyltetrahydrofolate cyclohydrolase / formyltetrahydrofolate synthetase: MTHFD1.
  (2R)-3-Sulfolactate <=> 3-Sulfopyruvate. (2R)-3-Sulfolactate + NAD+ <=> 3-Sulfopyruvate + NADH + H+ (R07136, EC 1.1.1.37). Catalysed by malate dehydrogenase: MDH1; malate dehydrogenase: MDH2.
  3-Oxopropanoate <=> Acetyl-CoA. 3-Oxopropanoate + CoA + NAD+ <=> Acetyl-CoA + CO2 + NADH + H+ (R00705, EC 1.2.1.18, 1.2.1.27). Catalysed by malonate-semialdehyde dehydrogenase (acetylating) / methylmalonate-semialdehyde dehydrogenase: ALDH6A1 (113443402).
  3-Oxopropanoate <=> Acetyl-CoA. 3-Oxopropanoate + CoA + NADP+ <=> Acetyl-CoA + CO2 + NADPH + H+ (R00706, EC 1.2.1.18). Catalysed by malonate-semialdehyde dehydrogenase (acetylating) / methylmalonate-semialdehyde dehydrogenase: ALDH6A1.
  Glycerone <=> Glycerone phosphate. ATP + Glycerone <=> ADP + Glycerone phosphate (R01011, EC 2.7.1.29). Catalysed by triose/dihydroxyacetone kinase / FAD-AMP lyase (cyclizing): TKFC (113449122).
  D-Fructose 6-phosphate <=> D-Fructose 1,6-bisphosphate. ATP + D-Fructose 6-phosphate <=> ADP + D-Fructose 1,6-bisphosphate (R00756, EC 2.7.1.11). Catalysed by 6-phosphofructokinase 1: PFKL (113436780), PFKP (113442422), PFKM (113444821).
  (S)-Malate <=> Pyruvate + CO2. (S)-Malate + NADP+ <=> Pyruvate + CO2 + NADPH + H+ (R00216, EC 1.1.1.40). Catalysed by malate dehydrogenase (oxaloacetate-decarboxylating)(NADP+): ME3 (113440398), ME1 (113455414).
  Sulfate <=> Adenylyl sulfate. ATP + Sulfate <=> Diphosphate + Adenylyl sulfate (R00529, EC 2.7.7.4). Catalysed by 3'-phosphoadenosine 5'-phosphosulfate synthase: PAPSS1 (113434623), PAPSS2 (113449024).
  Adenylyl sulfate <=> 3'-Phosphoadenylyl sulfate. ATP + Adenylyl sulfate <=> ADP + 3'-Phosphoadenylyl sulfate (R00509, EC 2.7.1.25). Catalysed by 3'-phosphoadenosine 5'-phosphosulfate synthase: PAPSS1, PAPSS2.
  Acetaldehyde <=> Acetate. Acetaldehyde + NAD+ + H2O <=> Acetate + NADH + H+ (R00710, EC 1.2.1.3). Catalysed by aldehyde dehydrogenase (NAD+): ALDH16A1 (113443752), ALDH2 (113448707), ALDH3A2 (113453339); aldehyde dehydrogenase family 9 member A1: ALDH9A1 (113448144); aldehyde dehydrogenase family 7 member A1: ALDH7A1 (113449468).
  Acetaldehyde <=> Acetate. Acetaldehyde + NADP+ + H2O <=> Acetate + NADPH + H+ (R00711, EC 1.2.1.5). Catalysed by aldehyde dehydrogenase (NAD(P)+): 113441089, 113441135.
  Ethylene oxide <=> Ethylene glycol. Ethylene oxide + H2O <=> Ethylene glycol (R05842, EC 3.3.2.10). Catalysed by soluble epoxide hydrolase / lipid-phosphate phosphatase: EPHX2 (113446324).
  Glycolate <=> Glyoxylate. Glycolate + NADP+ <=> Glyoxylate + NADPH + H+ (R00465, EC 1.1.1.79). Catalysed by glyoxylate/hydroxypyruvate reductase: GRHPR.
  Glycolate <=> Glyoxylate. Glycolate + Oxygen <=> Glyoxylate + Hydrogen peroxide (R00475, EC 1.1.3.15). Catalysed by (S)-2-hydroxy-acid oxidase: HAO1 (113442636), HAO2 (113444539).
  Succinate <=> Succinyl-CoA. ITP + Succinate + CoA <=> IDP + Orthophosphate + Succinyl-CoA (R00727, EC 6.2.1.4). Catalysed by succinyl-CoA synthetase alpha subunit: SUCLG1 (113447120).
  Fumarate + Acetoacetate <=> 4-Fumarylacetoacetate. Acetoacetate + Fumarate <=> 4-Fumarylacetoacetate + H2O (R01364, EC 3.7.1.2). Catalysed by fumarylacetoacetase: FAH (113442161).
  Pyruvate <=> Phosphoenolpyruvate. ATP + Pyruvate <=> ADP + Phosphoenolpyruvate (R00200, EC 2.7.1.40). Catalysed by pyruvate kinase: PKM (113442206).
  Pyruvate <=> Acetyl-CoA. Pyruvate + CoA + NAD+ <=> Acetyl-CoA + CO2 + NADH + H+ (R00209, EC 1.2.1.104). Catalysed by pyruvate dehydrogenase E1 component subunit alpha: PDHA1 (113445158); pyruvate dehydrogenase E1 component subunit beta: PDHB (113450385); dihydrolipoyl dehydrogenase: DLD (113436708); pyruvate dehydrogenase E2 component (dihydrolipoyllysine-residue acetyltransferase): DLAT (113441900).
  Succinate semialdehyde <=> Succinate. Succinate semialdehyde + NAD+ + H2O <=> Succinate + NADH + H+ (R00713, EC 1.2.1.24). Catalysed by succinate-semialdehyde dehydrogenase: ALDH5A1 (113435584).
  Oxaloacetate <=> Phosphoenolpyruvate. GTP + Oxaloacetate <=> GDP + Phosphoenolpyruvate + CO2 (R00431, EC 4.1.1.32). Catalysed by phosphoenolpyruvate carboxykinase (GTP): PCK1 (113434223), PCK2 (113448778).
  Oxaloacetate <=> Phosphoenolpyruvate. ITP + Oxaloacetate <=> IDP + Phosphoenolpyruvate + CO2 (R00726, EC 4.1.1.32). Catalysed by phosphoenolpyruvate carboxykinase (GTP): PCK1, PCK2.
  L-Glutamate <=> 2-Oxoglutarate. L-Glutamate + NAD+ + H2O <=> 2-Oxoglutarate + Ammonia + NADH + H+ (R00243, EC 1.4.1.3). Catalysed by glutamate dehydrogenase (NAD(P)+): GLUD1, 113449974.
  2-Oxoglutarate <=> Succinyl-CoA. 2-Oxoglutarate + CoA + NAD+ <=> Succinyl-CoA + CO2 + NADH + H+ (R08549, EC 1.2.1.105). Catalysed by 2-oxoglutarate dehydrogenase E1 component: OGDHL (113445400), OGDH (113447708); dihydrolipoyl dehydrogenase: DLD; 2-oxoglutarate dehydrogenase E2 component (dihydrolipoamide succinyltransferase): DLST (113443524).
  L-Glutamate <=> 4-Aminobutanoate. L-Glutamate <=> 4-Aminobutanoate + CO2 (R00261, EC 4.1.1.15). Catalysed by glutamate decarboxylase: GAD1 (113433907), 113436585, GAD2 (113442447).
  4-Aminobutanoate <=> Succinate semialdehyde. 4-Aminobutanoate + 2-Oxoglutarate <=> Succinate semialdehyde + L-Glutamate (R01648, EC 2.6.1.19). Catalysed by 4-aminobutyrate aminotransferase / (S)-3-amino-2-methylpropionate transaminase: ABAT (113438640).
  L-Glutamate <=> L-Glutamyl-tRNA(Glu). tRNA(Glu) + L-Glutamate + ATP <=> L-Glutamyl-tRNA(Glu) + Diphosphate + AMP (R05578, EC 6.1.1.17). Catalysed by glutamyl-tRNA synthetase: EARS2 (113438589); bifunctional glutamyl/prolyl-tRNA synthetase: EPRS1 (113433262).
  5-Aminolevulinate <=> Porphobilinogen. 2 5-Aminolevulinate <=> Porphobilinogen + 2 H2O (R00036, EC 4.2.1.24). Catalysed by porphobilinogen synthase: ALAD (113443902).
  Porphobilinogen <=> Hydroxymethylbilane. 4 Porphobilinogen + H2O <=> Hydroxymethylbilane + 4 Ammonia (R00084, EC 2.5.1.61). Catalysed by hydroxymethylbilane synthase: HMBS (113441884).
  Hydroxymethylbilane <=> Uroporphyrinogen III. Hydroxymethylbilane <=> Uroporphyrinogen III + H2O (R03165, EC 4.2.1.75). Catalysed by uroporphyrinogen-III synthase: UROS (113439185).
  Isocitrate <=> 2-Oxoglutarate. Isocitrate + NAD+ <=> 2-Oxoglutarate + CO2 + NADH + H+ (R00709, EC 1.1.1.41). Catalysed by isocitrate dehydrogenase (NAD+): IDH3A (113442160), IDH3G (113443222), IDH3B (113447143).
  3-Phospho-D-glycerate <=> 3-Phosphonooxypyruvate. 3-Phospho-D-glycerate + NAD+ <=> 3-Phosphonooxypyruvate + NADH + H+ (R01513, EC 1.1.1.95). Catalysed by D-3-phosphoglycerate dehydrogenase / 2-oxoglutarate reductase: PHGDH (113438175).
  D-Ribose 5-phosphate <=> 5-Phospho-alpha-D-ribose 1-diphosphate. ATP + D-Ribose 5-phosphate <=> AMP + 5-Phospho-alpha-D-ribose 1-diphosphate (R01049, EC 2.7.6.1). Catalysed by ribose-phosphate pyrophosphokinase: PRPS2 (113445162), PRPS1 (113446846).
  L-2-Aminoadipate 6-semialdehyde <=> L-2-Aminoadipate. L-2-Aminoadipate 6-semialdehyde + NAD+ + H2O <=> L-2-Aminoadipate + NADH + H+ (R03102, EC 1.2.1.31). Catalysed by aldehyde dehydrogenase family 7 member A1: ALDH7A1.
  L-2-Aminoadipate 6-semialdehyde <=> L-2-Aminoadipate. L-2-Aminoadipate 6-semialdehyde + NADP+ + H2O <=> L-2-Aminoadipate + NADPH + H+ (R03103, EC 1.2.1.31). Catalysed by aldehyde dehydrogenase family 7 member A1: ALDH7A1.
  L-Serine <=> 5,10-Methylenetetrahydromethanopterin. L-Serine + 5,6,7,8-Tetrahydromethanopterin <=> 5,10-Methylenetetrahydromethanopterin + Glycine + H2O (R09099, EC 2.1.2.1). Catalysed by glycine hydroxymethyltransferase: SHMT1, SHMT2.
  2-Phospho-D-glycerate <=> 3-Phospho-D-glycerate (R01518, EC 5.4.2.11). Catalysed by 2,3-bisphosphoglycerate-dependent phosphoglycerate mutase: PGAM1 (113436680), PGAM2 (113447716); bisphosphoglycerate/phosphoglycerate mutase: BPGM (113445814).
  alpha-D-Glucose 6-phosphate <=> beta-D-Fructose 6-phosphate (R02740, EC 5.3.1.9). Catalysed by glucose-6-phosphate isomerase: 113452500, GPI.
  Homogentisate <=> 4-Maleylacetoacetate. Homogentisate + Oxygen <=> 4-Maleylacetoacetate (R02519, EC 1.13.11.5). Catalysed by homogentisate 1,2-dioxygenase: HGD (113444554).
  4-Maleylacetoacetate <=> 4-Fumarylacetoacetate (R03181, EC 5.2.1.2). Catalysed by maleylacetoacetate isomerase: GSTZ1 (113443865).
  3-Fumarylpyruvate <=> Fumarate + Pyruvate. 3-Fumarylpyruvate + H2O <=> Fumarate + Pyruvate (R01085, EC 3.7.1.5). Catalysed by acylpyruvate hydrolase: FAHD1 (113438645).
  Gentisate aldehyde <=> 2,5-Dihydroxybenzoate. 2,5-Dihydroxybenzoate + Hydrogen peroxide <=> Gentisate aldehyde + Oxygen + H2O (R02657, EC 1.2.3.1). Catalysed by aldehyde oxidase: AOX1 (113433961).
  S-(Hydroxymethyl)glutathione <=> S-Formylglutathione. S-(Hydroxymethyl)glutathione + NAD+ <=> S-Formylglutathione + NADH + H+ (R06983, EC 1.1.1.284). Catalysed by S-(hydroxymethyl)glutathione dehydrogenase / alcohol dehydrogenase: 113434838.
  S-Formylglutathione <=> Formate. S-Formylglutathione + H2O <=> Formate + Glutathione (R00527, EC 3.1.2.12). Catalysed by S-formylglutathione hydrolase: ESD (113442717).
  5-Methyltetrahydrofolate <=> 5,10-Methylenetetrahydrofolate. 5-Methyltetrahydrofolate + NADP+ <=> 5,10-Methylenetetrahydrofolate + NADPH + H+ (R01224, EC 1.5.1.53). Catalysed by methylenetetrahydrofolate reductase (NADPH): MTHFR (113450046).
  D-Gluconic acid <=> 6-Phospho-D-gluconate. ATP + D-Gluconic acid <=> ADP + 6-Phospho-D-gluconate (R01737, EC 2.7.1.12). Catalysed by gluconokinase: IDNK (113438470).
  Xanthine <=> Urate. Xanthine + NAD+ + H2O <=> Urate + NADH + H+ (R02103, EC 1.17.1.4). Catalysed by xanthine dehydrogenase/oxidase: XDH (113433211).
  Urate <=> 5-Hydroxyisourate. Urate + Oxygen + H2O <=> 5-Hydroxyisourate + Hydrogen peroxide (R02106, EC 1.7.3.3). Catalysed by urate oxidase: 113435963.
  Ammonia <=> L-Glutamine. ATP + L-Glutamate + Ammonia <=> ADP + Orthophosphate + L-Glutamine (R00253, EC 6.3.1.2). Catalysed by glutamine synthetase: GLUL (113438078), 113443951.
  1,3,7-Trimethyluric acid <=> 3,6,8-Trimethylallantoin. 1,3,7-Trimethyluric acid + Oxygen + 2 H2O <=> 3,6,8-Trimethylallantoin + CO2 + Hydrogen peroxide (R07981, EC 1.7.3.3). Catalysed by urate oxidase: 113435963.
  3'-Phosphoadenylyl sulfate <=> Adenylyl sulfate. 3'-Phosphoadenylyl sulfate + H2O <=> Adenylyl sulfate + Orthophosphate (R00508, EC 3.1.3.7). Catalysed by 3'(2'), 5'-bisphosphate nucleotidase: BPNT1 (113433261); Golgi-resident PAP phosphatase: BPNT2 (113451209).
  Sulfite <=> Sulfate. Sulfite + Oxygen + H2O <=> Sulfate + Hydrogen peroxide (R00533, EC 1.8.3.1). Catalysed by sulfite oxidase: SUOX (113443169).
  Hydrogen sulfide <=> S-Sulfanylglutathione. Hydrogen sulfide + Glutathione + Quinone <=> S-Sulfanylglutathione + Hydroquinone (R11929, EC 1.8.5.8). Catalysed by eukaryotic sulfide quinone oxidoreductase: SQOR (113442327).
  S-Sulfanylglutathione <=> Sulfite. S-Sulfanylglutathione + Oxygen + H2O <=> Glutathione + Sulfite (R08678, EC 1.13.11.18). Catalysed by sulfur dioxygenase: ETHE1 (113451415).
  Methanethiol <=> Hydrogen sulfide. Methanethiol + Oxygen + H2O <=> Hydrogen sulfide + Formaldehyde + Hydrogen peroxide (R01851, EC 1.8.3.4). Catalysed by methanethiol oxidase: 113453501, 113453683.
  Thiosulfate <=> Sulfite. Thiosulfate + Cyanide ion <=> Sulfite + Thiocyanate (R01931, EC 2.8.1.1). Catalysed by thiosulfate/3-mercaptopyruvate sulfurtransferase: MPST (113433274), TST (113433280).
  Carbamoyl phosphate <=> Ammonia + CO2. 2 ATP + Ammonia + CO2 + H2O <=> 2 ADP + Orthophosphate + Carbamoyl phosphate (R00149, EC 6.3.4.16). Catalysed by carbamoyl-phosphate synthase (ammonia): CPS1 (113440996).
  D-Glucose 1-phosphate <=> UDP-glucose. UTP + D-Glucose 1-phosphate <=> Diphosphate + UDP-glucose (R00289, EC 2.7.7.9). Catalysed by UTP--glucose-1-phosphate uridylyltransferase: UGP2 (113444234).
  UDP-glucose <=> UDP-glucuronate. UDP-glucose + H2O + 2 NAD+ <=> UDP-glucuronate + 2 NADH + 2 H+ (R00286, EC 1.1.1.22). Catalysed by UDPglucose 6-dehydrogenase: UGDH (113435785).
  O-Phospho-L-serine <=> L-Serine. O-Phospho-L-serine + H2O <=> L-Serine + Orthophosphate (R00582, EC 3.1.3.3). Catalysed by phosphoserine phosphatase: PSPH (113441494).
  Ethanol <=> Acetaldehyde. Ethanol + NADP+ <=> Acetaldehyde + NADPH + H+ (R00746, EC 1.1.1.2). Catalysed by alcohol dehydrogenase (NADP+): AKR1A1 (113440605).
  Ethanol <=> Acetaldehyde. Ethanol + NAD+ <=> Acetaldehyde + NADH + H+ (R00754, EC 1.1.1.1). Catalysed by S-(hydroxymethyl)glutathione dehydrogenase / alcohol dehydrogenase: 113434838.
  D-Fructose <=> D-Fructose 1-phosphate. ATP + D-Fructose <=> ADP + D-Fructose 1-phosphate (R00866, EC 2.7.1.3). Catalysed by ketohexokinase: KHK (113441466).
  D-Fructose 1-phosphate <=> Glycerone phosphate. D-Fructose 1-phosphate <=> Glycerone phosphate + D-Glyceraldehyde (R02568, EC 4.1.2.13). Catalysed by fructose-bisphosphate aldolase, class I: ALDOA, ALDOB, ALDOC.
  alpha-D-Glucose <=> beta-D-Glucose (R01602, EC 5.1.3.3). Catalysed by aldose 1-epimerase: GALM (113433391).
  D-Glucono-1,5-lactone <=> D-Gluconic acid. D-Glucono-1,5-lactone + H2O <=> D-Gluconic acid (R01519, EC 3.1.1.17). Catalysed by gluconolactonase: RGN (113440850).
  beta-D-Glucose <=> beta-D-Glucose 6-phosphate. ATP + beta-D-Glucose <=> ADP + beta-D-Glucose 6-phosphate (R01600, EC 2.7.1.1, 2.7.1.2). Catalysed by hexokinase: HK1 (113444691), 113444692, 113445888, HK3 (113449956); glucokinase: GCK (113447689).
  beta-D-Glucose <=> beta-D-Glucose 6-phosphate. beta-D-Glucose + ADP <=> beta-D-Glucose 6-phosphate + AMP (R09086, EC 2.7.1.147). Catalysed by ADP-dependent glucokinase: ADPGK (113442411).
  alpha-D-Glucose <=> alpha-D-Glucose 6-phosphate. ATP + alpha-D-Glucose <=> ADP + alpha-D-Glucose 6-phosphate (R01786, EC 2.7.1.1, 2.7.1.2). Catalysed by hexokinase: HK1, 113444692, 113445888, HK3; glucokinase: GCK.
  alpha-D-Glucose <=> alpha-D-Glucose 6-phosphate. alpha-D-Glucose + ADP <=> alpha-D-Glucose 6-phosphate + AMP (R09085, EC 2.7.1.147). Catalysed by ADP-dependent glucokinase: ADPGK.
  D-Glucose 1-phosphate <=> alpha-D-Glucose 6-phosphate (R00959, EC 5.4.2.2). Catalysed by phosphoglucomutase: 113447947, 113447996; phosphoglucomutase / phosphopentomutase: PGM2 (113435794).
  Butanoyl-CoA <=> Crotonoyl-CoA. Butanoyl-CoA + FAD <=> FADH2 + Crotonoyl-CoA (R01175, EC 1.3.8.1). Catalysed by butyryl-CoA dehydrogenase: ACADS (113447075).
  Benzoyl phosphate <=> Benzoate. Benzoyl phosphate + H2O <=> Benzoate + Orthophosphate (R01421, EC 3.6.1.7). Catalysed by acylphosphatase: ACYP2 (113433426), ACYP1 (113443550), 113446672.
  Pyridoxal <=> 4-Pyridoxate. Pyridoxal + Oxygen + H2O <=> 4-Pyridoxate + Hydrogen peroxide (R01709, EC 1.2.3.1). Catalysed by aldehyde oxidase: AOX1.
  Pyridoxamine <=> Pyridoxal. Pyridoxamine + H2O + Oxygen <=> Pyridoxal + Ammonia + Hydrogen peroxide (R01710, EC 1.4.3.5). Catalysed by pyridoxamine 5'-phosphate oxidase: PNPO (113442866).
  Pyridoxine <=> Pyridoxal. Pyridoxine + Oxygen <=> Pyridoxal + Hydrogen peroxide (R01711, EC 1.4.3.5). Catalysed by pyridoxamine 5'-phosphate oxidase: PNPO.
  (S)-Lactate <=> Pyruvate. (S)-Lactate + NAD+ <=> Pyruvate + NADH + H+ (R00703, EC 1.1.1.27). Catalysed by L-lactate dehydrogenase: 113440255, LDHB (113441663).
  epsilon-Caprolactone <=> 6-Hydroxyhexanoic acid. epsilon-Caprolactone + H2O <=> 6-Hydroxyhexanoic acid (R03751, EC 3.1.1.17). Catalysed by gluconolactonase: RGN.
  6-Hydroxyhexanoic acid <=> Adipate semialdehyde. 6-Hydroxyhexanoic acid + NADP+ <=> Adipate semialdehyde + NADPH + H+ (R05231, EC 1.1.1.2). Catalysed by alcohol dehydrogenase (NADP+): AKR1A1.
  3-Hydroxy-3-(4-methylpent-3-en-1-yl)glutaryl-CoA <=> 7-Methyl-3-oxo-6-octenoyl-CoA. 3-Hydroxy-3-(4-methylpent-3-en-1-yl)glutaryl-CoA <=> 7-Methyl-3-oxo-6-octenoyl-CoA + Acetate (R08090, EC 4.1.3.4). Catalysed by hydroxymethylglutaryl-CoA lyase: HMGCL (113437563), HMGCLL1 (113455281).
  3-Hydroxy-5-methylhex-4-enoyl-CoA <=> 5-Methyl-3-oxo-4-hexenoyl-CoA. 3-Hydroxy-5-methylhex-4-enoyl-CoA + NAD+ <=> 5-Methyl-3-oxo-4-hexenoyl-CoA + NADH + H+ (R08094, EC 1.1.1.35). Catalysed by 3-hydroxyacyl-CoA dehydrogenase: HADH.
  O-Phospho-L-serine <=> 3-Phosphonooxypyruvate. O-Phospho-L-serine + 2-Oxoglutarate <=> 3-Phosphonooxypyruvate + L-Glutamate (R04173, EC 2.6.1.52). Catalysed by phosphoserine aminotransferase: PSAT1 (113438462).
  Protoanemonin <=> cis-Acetylacrylate. Protoanemonin + H2O <=> cis-Acetylacrylate (R05510, EC 3.1.1.45). Catalysed by carboxymethylenebutenolidase: 113436478.
  cis-4-Carboxymethylenebut-2-en-4-olide <=> 2-Maleylacetate. cis-4-Carboxymethylenebut-2-en-4-olide + H2O <=> 2-Maleylacetate (R03893, EC 3.1.1.45). Catalysed by carboxymethylenebutenolidase: 113436478.
  Chloroacetaldehyde <=> Chloroacetic acid. Chloroacetaldehyde + NAD+ + H2O <=> Chloroacetic acid + NADH + H+ (R05286, EC 1.2.1.3). Catalysed by aldehyde dehydrogenase (NAD+): ALDH16A1, ALDH2, ALDH3A2.
  trans-3-Chloro-2-propene-1-ol <=> trans-3-Chloroallyl aldehyde. trans-3-Chloro-2-propene-1-ol + NAD+ <=> trans-3-Chloroallyl aldehyde + NADH + H+ (R05233, EC 1.1.1.1). Catalysed by S-(hydroxymethyl)glutathione dehydrogenase / alcohol dehydrogenase: 113434838.
  trans-3-Chloroallyl aldehyde <=> trans-3-Chloroacrylic acid. trans-3-Chloroallyl aldehyde + H2O <=> trans-3-Chloroacrylic acid + 2 H+ (R05237, EC 1.2.1.3). Catalysed by aldehyde dehydrogenase (NAD+): ALDH16A1, ALDH2, ALDH3A2.
  cis-3-Chloro-2-propene-1-ol <=> cis-3-Chloroallyl aldehyde. cis-3-Chloro-2-propene-1-ol + NAD+ <=> cis-3-Chloroallyl aldehyde + NADH + H+ (R05234, EC 1.1.1.1). Catalysed by S-(hydroxymethyl)glutathione dehydrogenase / alcohol dehydrogenase: 113434838.
  cis-3-Chloroallyl aldehyde <=> cis-3-Chloroacrylic acid. cis-3-Chloroallyl aldehyde + H2O <=> cis-3-Chloroacrylic acid + 2 H+ (R05238, EC 1.2.1.3). Catalysed by aldehyde dehydrogenase (NAD+): ALDH16A1, ALDH2, ALDH3A2.
  Phenylacetaldehyde <=> Phenylacetic acid. Phenylacetaldehyde + NAD+ + H2O <=> Phenylacetic acid + NADH + H+ (R02536, EC 1.2.1.5). Catalysed by aldehyde dehydrogenase (NAD(P)+): 113441089, 113441135.
  Phenylacetaldehyde <=> Phenylacetic acid. Phenylacetaldehyde + NADP+ + H2O <=> Phenylacetic acid + NADPH + H+ (R02537, EC 1.2.1.5). Catalysed by aldehyde dehydrogenase (NAD(P)+): 113441089, 113441135.
  cis-2-Chloro-4-carboxymethylenebut-2-en-1,4-olide <=> 2-Chloromaleylacetate. cis-2-Chloro-4-carboxymethylenebut-2-en-1,4-olide + H2O <=> 2-Chloromaleylacetate (R05511, EC 3.1.1.45). Catalysed by carboxymethylenebutenolidase: 113436478.
  trans-4-Carboxymethylenebut-2-en-4-olide <=> 2-Maleylacetate. trans-4-Carboxymethylenebut-2-en-4-olide + H2O <=> 2-Maleylacetate (R06838, EC 3.1.1.45). Catalysed by carboxymethylenebutenolidase: 113436478.
  2,5-Dichloro-carboxymethylenebut-2-en-4-olide <=> 2,5-Dichloro-4-oxohex-2-enedioate. 2,5-Dichloro-carboxymethylenebut-2-en-4-olide + H2O <=> 2,5-Dichloro-4-oxohex-2-enedioate (R06835, EC 3.1.1.45). Catalysed by carboxymethylenebutenolidase: 113436478.
  1-Hydroxymethylnaphthalene <=> 1-Naphthaldehyde. 1-Hydroxymethylnaphthalene + NAD+ <=> 1-Naphthaldehyde + NADH + H+ (R06917, EC 1.1.1.1). Catalysed by S-(hydroxymethyl)glutathione dehydrogenase / alcohol dehydrogenase: 113434838.
  (2-Naphthyl)methanol <=> 2-Naphthaldehyde. (2-Naphthyl)methanol + NAD+ <=> 2-Naphthaldehyde + NADH + H+ (R06927, EC 1.1.1.1). Catalysed by S-(hydroxymethyl)glutathione dehydrogenase / alcohol dehydrogenase: 113434838.
  2,4-Diamino-6-nitrotoluene <=> 4-Acetamido-2-amino-6-nitrotoluene. 2,4-Diamino-6-nitrotoluene + Acetyl-CoA <=> 4-Acetamido-2-amino-6-nitrotoluene + CoA (R08036, EC 2.3.1.5). Catalysed by arylamine N-acetyltransferase: 113445044.
  Citronellyl-CoA <=> Geranoyl-CoA. Citronellyl-CoA + Acceptor <=> Geranoyl-CoA + Reduced acceptor (R08089, EC 1.3.99.-). Catalysed by citronellyl-CoA dehydrogenase: 113440049.
  5-Fluoromuconolactone <=> 2-Maleylacetate. 5-Fluoromuconolactone + H2O <=> 2-Maleylacetate + Hydrofluoric acid (R08120, EC 3.1.1.45). Catalysed by carboxymethylenebutenolidase: 113436478.
  4-Fluoromuconolactone <=> 2-Maleylacetate. 4-Fluoromuconolactone + H2O <=> 2-Maleylacetate + Hydrofluoric acid (R08121, EC 3.1.1.45). Catalysed by carboxymethylenebutenolidase: 113436478.
  L-Fucose <=> L-Fucono-1,5-lactone. L-Fucose + NAD+ <=> L-Fucono-1,5-lactone + NADH + H+ (R08926, EC 1.1.1.122). Catalysed by D-threo-aldose 1-dehydrogenase: HSD17B14 (113443531).
  L-Fuconate <=> 2-Dehydro-3-deoxy-L-fuconate. L-Fuconate <=> 2-Dehydro-3-deoxy-L-fuconate + H2O (R03688, EC 4.2.1.68). Catalysed by L-fuconate dehydratase: ENOSF1 (113435493).
  2,3,5-Trichlorodienelactone <=> 2,3,5-Trichloromaleylacetate. 2,3,5-Trichlorodienelactone + H2O <=> 2,3,5-Trichloromaleylacetate (R09136, EC 3.1.1.45). Catalysed by carboxymethylenebutenolidase: 113436478.
  3-Chloro-2-methyldienelactone <=> 3-Chloro-2-methylmaleylacetate. 3-Chloro-2-methyldienelactone + H2O <=> 3-Chloro-2-methylmaleylacetate (R09220, EC 3.1.1.45). Catalysed by carboxymethylenebutenolidase: 113436478.
  2-Chloro-5-methyl-cis-dienelactone <=> 2-Chloro-5-methylmaleylacetate. 2-Chloro-5-methyl-cis-dienelactone + H2O <=> 2-Chloro-5-methylmaleylacetate (R09222, EC 3.1.1.45). Catalysed by carboxymethylenebutenolidase: 113436478.

## Other genes on the map
  AMACR (113446111): alpha-methylacyl-CoA racemase [K01796; EC 5.1.99.4]
  PDHX (113440629): dihydrolipoamide dehydrogenase-binding protein of pyruvate dehydrogenase complex [K13997]

This pathway is Microbial metabolism in diverse environments - Pseudonaja textilis (eastern brown snake).
KEGG pathway ptex01120
Class: Pathway map

## Modules complete in this genome
  Pentose phosphate pathway (Pentose phosphate cycle) (M00004)
  Pentose phosphate pathway, oxidative phase, glucose-6P => ribulose-5P (M00006)
  Pentose phosphate pathway, non-oxidative phase, fructose-6P => ribose-5P (M00007)
